AGORA2 Streptococcus pneumoniae PNI0002: Phenylalanine metabolism
Organism: Streptococcus pneumoniae PNI0002
11 reactions and 14 genes.

1. 3-deoxy-D-arabino-heptulosonate 7-phosphate synthetase, EC 4.1.2.15
   D-Erythrose 4-phosphate + H2O + Phosphoenolpyruvate → 2-Dehydro-3-deoxy-D-arabino-heptonate 7-phosphate + phosphate  (cytosol)
   Genes: unknown genes and (PNI0002_RS09455 or PNI0002_RS09460)
   MetaNetX MNXR1486

2. 3-dehydroquinate synthase, EC 4.2.3.4
   2-Dehydro-3-deoxy-D-arabino-heptonate 7-phosphate → 3-Dehydroquinate + phosphate  (cytosol)
   Genes: PNI0002_RS05285
   MetaNetX MNXR1594

3. 3-dehydroquinate dehydratase, irreversible, EC 4.2.1.10
   3-Dehydroquinate → 3-Dehydroshikimate + H2O  (cytosol)
   Genes: PNI0002_RS05275
   MetaNetX MNXR55233

4. shikimate dehydrogenase, EC 1.1.1.25
   3-Dehydroshikimate + H+ + NADPH ⇌ NADP+ + Shikimate  (cytosol)
   Genes: PNI0002_RS05280
   MetaNetX MNXR55917

5. shikimate kinase, EC 2.7.1.71
   ATP + Shikimate → ADP + H+ + Shikimate 5-phosphate  (cytosol)
   Genes: 1159087.3.441_1.peg
   MetaNetX MNXR4842

6. 3-phosphoshikimate 1-carboxyvinyltransferase, EC 2.5.1.19
   Phosphoenolpyruvate + Shikimate 5-phosphate ⇌ 5-O-(1-Carboxyvinyl)-3-phosphoshikimate + phosphate  (cytosol)
   Genes: 1159087.3.440.peg
   MetaNetX MNXR4464

7. chorismate synthase, EC 4.2.3.5
   5-O-(1-Carboxyvinyl)-3-phosphoshikimate → chorismate + phosphate  (cytosol)
   Genes: 1159087.3.437_9.peg
   MetaNetX MNXR1160

8. chorismate mutase, EC 5.4.99.5
   chorismate → Prephenate  (cytosol)
   Genes: 1159087.3.1074_10.peg
   MetaNetX MNXR1159

9. L-arogenate:2-oxoglutarate aminotransferase, EC 2.6.1.57
   L-Arogenate + Oxaloacetate ⇌ L-aspartate + Prephenate  (cytosol)
   Genes: 1159087.3.1586_18.peg or 1159087.3.1715_21.peg or 1159087.3.613_21.peg or 1159087.3.635_21.peg
   MetaNetX MNXR8691

10. prephenate dehydratase, EC 4.2.1.51
   H+ + Prephenate → CO2 + H2O + keto-phenylpyruvate  (cytosol)
   Genes: 1159087.3.442_13.peg
   MetaNetX MNXR4404

11. Phenylalanine Transaminase, EC 2.6.1.1, 2.6.1.42, 2.6.1.5, 2.6.1.57, 2.6.1.58, 2.6.1.9
   2-Oxoglutarate + L-phenylalanine ⇌ L-glutamate + keto-phenylpyruvate  (cytosol)
   Genes: 1159087.3.1586_18.peg or 1159087.3.1715_21.peg or 1159087.3.613_21.peg or 1159087.3.635_21.peg
   Rhea 25155; KEGG R00694; MetaNetX MNXR102631